Lactobacillus acidophilus strain FSI4 (Tjmoutinho/Lactobacillus): Amino sugar and nucleotide sugar metabolism
Organism: Lactobacillus acidophilus
12 reactions and 11 genes.
The model file names no subsystems; reactions are grouped by the subsystem or pathway that their identifiers have in BiGG, VMH, KEGG or MetaCyc, so a group may be only a fragment of its pathway.

- CDPparatose <-> CDPtyvelose in the cytosol. CDP-3,6-dideoxy-D-glucose 2-epimerase (EC 5.1.3.10), encoded by 1579_._28_._peg_._1677 or 1579_._28_._peg_._606.
- H2O + N-Acetyl-D-glucosamine 6-phosphate <-> Acetate + D-Glucosamine phosphate in the cytosol. N-Acetyl-D-glucosamine-6-phosphate amidohydrolase (EC 3.5.1.25), encoded by 1579_._28_._peg_._143.
- H2O + D-Glucosamine phosphate -> NH3 + D-fructose-6-phosphate in the cytosol. D-glucosamine-6-phosphate aminohydrolase (ketol isomerizing) (EC 3.5.99.6), encoded by 1579_._28_._peg_._1893.
- D-Glucosamine1-phosphate <-> D-Glucosamine phosphate in the cytosol. D-Glucosamine 1-phosphate 1,6-phosphomutase (EC 5.4.2.10), encoded by 1579_._28_._peg_._698.
- NADP + UDP-MurNAc <-> NADPH + H+ + UDP-N-acetylglucosamine enolpyruvate in the cytosol. UDP-N-acetylmuramate:NADP+ oxidoreductase (EC 1.1.1.158, 1.3.1.98), encoded by 1579_._28_._peg_._691.
- UDP-N-acetylglucosamine + Phosphoenolpyruvate <-> Phosphate + UDP-N-acetylglucosamine enolpyruvate in the cytosol. Phosphoenolpyruvate:UDP-N-acetyl-D-glucosamine 1-carboxyvinyl-transferase (EC 2.5.1.7), encoded by 1579_._28_._peg_._226.
- Acetyl-CoA + D-Glucosamine1-phosphate -> CoA + H+ + N-Acetyl-D-glucosamine1-phosphate in the cytosol. Acetyl-CoA:D-glucosamine-1-phosphate N-acetyltransferase (EC 2.3.1.157), encoded by 1579_._28_._peg_._211 and 1579_._28_._peg_._211.
- UTP + N-Acetyl-D-glucosamine1-phosphate <-> PPi + UDP-N-acetylglucosamine in the cytosol. UTP:N-acetyl-alpha-D-glucosamine-1-phosphate uridylyltransferase (EC 2.7.7.23), encoded by (1579_._28_._peg_._211 and 1579_._28_._peg_._211) or 1579_._28_._peg_._666.
- H2O + UDP-N-acetylglucosamine -> UDP + N-Acetyl-D-mannosamine in the cytosol. UDP-N-acetyl-D-glucosamine 2-epimerase (EC 3.2.1.183, 5.1.3.14), encoded by 1579_._28_._peg_._1677 or 1579_._28_._peg_._606.
- UDP-N-acetylglucosamine <-> UDP-N-acetyl-D-galactosamine in the cytosol. UDP-N-acetyl-D-glucosamine 4-epimerase (EC 5.1.3.2, 5.1.3.7), encoded by 1579_._28_._peg_._1428.
- UDP-N-acetylglucosamine <-> UDP-N-acetyl-D-mannosamine in the cytosol. UDP-N-acetyl-D-glucosamine 2-epimerase (EC 5.1.3.14), encoded by 1579_._28_._peg_._1677 or 1579_._28_._peg_._606.
- ATP + D-Galacturonate <-> ADP + H+ + D-Galacturonate 1-phosphate in the cytosol. ATP:D-galacturonate 1-phosphotransferase (EC 2.7.1.44), encoded by 1579_._28_._peg_._564.